Lactobacillus iners UPII 60-B (Tjmoutinho/Lactobacillus): Terpenoid backbone biosynthesis
Organism: Lactobacillus iners
9 reactions and 7 genes.
The model file names no subsystems; reactions are grouped by the subsystem or pathway that their identifiers have in BiGG, VMH, KEGG or MetaCyc, so a group may be only a fragment of its pathway.

1. ATP:(R)-mevalonate 5-phosphotransferase (rxn01607_c), EC 2.7.1.36
   ATP + Mevalonic acid <-> ADP + H+ + 5-phosphomevalonate  (cytosol)
   Genes: 928328_._3_._peg_._101

2. ATP:(R)-5-phosphomevalonate phosphotransferase (rxn02322_c), EC 2.7.4.2
   ATP + H+ + 5-phosphomevalonate <-> ADP + 5-diphosphomevalonate  (cytosol)
   Genes: 928328_._3_._peg_._103

3. ATP:(R)-5-diphosphomevalonate carboxy-lyase (adding ATP; isopentenyl-diphosphate-forming) (rxn00829_c), EC 4.1.1.33
   ATP + 5-diphosphomevalonate -> ADP + Phosphate + CO2 + Isopentenyldiphosphate  (cytosol)
   Genes: 928328_._3_._peg_._102

4. Isopentenyl-diphosphate delta3-delta2-isomerase (rxn00830_c), EC 5.3.3.2
   Isopentenyldiphosphate <-> DMAPP  (cytosol)
   Genes: 928328_._3_._peg_._104

5. Dimethylallyl-diphosphate:isopentenyl-diphosphate (rxn01213_c), EC 2.5.1.1
   Isopentenyldiphosphate + DMAPP -> PPi + H+ + Geranyldiphosphate  (cytosol)
   Genes: 928328_._3_._peg_._937

6. Geranyl-diphosphate:isopentenyl-diphosphate geranyltrans-transferase (rxn01466_c), EC 2.5.1.10
   Isopentenyldiphosphate + Geranyldiphosphate -> PPi + H+ + Farnesyldiphosphate  (cytosol)
   Genes: 928328_._3_._peg_._937 or 928328_._3_._peg_._937

7. Undecaprenyl diphosphate synthase (rxn09345_c), EC 2.5.1.31
   8 Isopentenyldiphosphate + Farnesyldiphosphate <-> 8 PPi + 8 H+ + Bactoprenyl diphosphate  (cytosol)
   Genes: 928328_._3_._peg_._916

8. (2E,6E)-farnesyl-diphosphate:isopentenyl-diphosphate farnesyltranstransferase (adding 3 isopentenyl units) (rxn13477_c), EC 2.5.1.83
   3 Isopentenyldiphosphate + Farnesyldiphosphate -> 3 PPi + 3 H+ + all-trans-Hexaprenyl diphosphate  (cytosol)

9. (R)-Mevalonate:NAD+ oxidoreductase (CoA-acetylating) (rxn01500_c), EC 1.1.1.88
   2 NAD + CoA + Mevalonic acid <-> 2 NADH + 2 H+ + HMG-CoA  (cytosol)
   Genes: 928328_._3_._peg_._814